A KEGG organism pathway
Organism: Clostridium pasteurianum DSM 525 = ATCC 6013 (Prokaryotes > Bacteria > Clostridia > Clostridium) (part 2 of 2)
Projected from a reference pathway through KEGG orthologs, so not all of it need apply to this organism.

## Further reactions
  D-Mannose 1-phosphate <=> GDP-mannose. GTP + D-Mannose 1-phosphate <=> Diphosphate + GDP-mannose (R00885, EC 2.7.7.13). Catalysed by mannose-1-phosphate guanylyltransferase: algA (CLPA_c06520), manC (CLPA_c35920); mannose-1-phosphate guanylyltransferase / phosphomannomutase: mpg1.
  Anthraniloyl-CoA <=> 2-Methylquinolin-4-ol. Anthraniloyl-CoA + 2 Malonyl-CoA <=> 2-Methylquinolin-4-ol + 3 CO2 + 3 CoA (R12049, EC 2.3.1.-). Catalysed by acyl carrier protein: acpP (CLPA_c20780).
  Indoleglycerol phosphate <=> Indole. Indoleglycerol phosphate <=> Indole + D-Glyceraldehyde 3-phosphate (R02340, EC 4.2.1.20). Catalysed by tryptophan synthase alpha chain: trpA; tryptophan synthase beta chain: trpB.
  L-Methionine <=> S-Adenosyl-L-methionine. Orthophosphate + Diphosphate + S-Adenosyl-L-methionine <=> ATP + L-Methionine + H2O (R00177, EC 2.5.1.6). Catalysed by S-adenosylmethionine synthetase: metK1 (CLPA_c33460), metK2 (CLPA_c35460).
  Acetyl-CoA + Oxaloacetate <=> Citrate. Citrate + CoA <=> Acetyl-CoA + H2O + Oxaloacetate (R00351, EC 2.3.3.3). Catalysed by citrate (Re)-synthase: leuA2 (CLPA_c14670).
  L-Arogenate <=> L-Phenylalanine. L-Arogenate <=> L-Phenylalanine + H2O + CO2 (R00691, EC 4.2.1.51). Catalysed by prephenate dehydratase: pheA1; chorismate mutase / prephenate dehydratase: pheA2.
  trans,trans-Farnesyl diphosphate <=> di-trans,poly-cis-Undecaprenyl diphosphate. trans,trans-Farnesyl diphosphate + 8 Isopentenyl diphosphate <=> di-trans,poly-cis-Undecaprenyl diphosphate + 8 Diphosphate (R06447, EC 2.5.1.31). Catalysed by undecaprenyl diphosphate synthase: uppS1 (CLPA_c16300), uppS2 (CLPA_c20470).
  Acyl-carrier protein + Malonyl-CoA <=> Malonyl-[acyl-carrier protein]. Malonyl-CoA + Acyl-carrier protein <=> CoA + Malonyl-[acyl-carrier protein] (R01626, EC 2.3.1.39). Catalysed by [acyl-carrier-protein] S-malonyltransferase: fabD (CLPA_c39610).
  Acetyl-CoA <=> Malonyl-CoA. ATP + Acetyl-CoA + HCO3- <=> ADP + Orthophosphate + Malonyl-CoA (R00742, EC 6.4.1.2). Catalysed by acetyl-CoA carboxylase, biotin carboxylase subunit: accC1 (CLPA_c39560); acetyl-CoA carboxylase carboxyl transferase subunit alpha: accA (CLPA_c39540); acetyl-CoA carboxylase carboxyl transferase subunit beta: accD (CLPA_c39550); acetyl-CoA carboxylase biotin carboxyl carrier protein: CLPA_c39580.
  Acetaldehyde <=> Acetate. Acetaldehyde + NAD+ + H2O <=> Acetate + NADH + H+ (R00710, EC 1.2.1.3). Catalysed by aldehyde dehydrogenase (NAD+): aldA (CLPA_c23760).
  Malonyl-CoA <=> Dodecanoyl-[acyl-carrier protein]. Malonyl-CoA + Acetyl-CoA <=> Dodecanoyl-[acyl-carrier protein] (R11671). Catalysed by 3-oxoacyl-[acyl-carrier protein] reductase: fabG1 (CLPA_c09330), fabG3 (CLPA_c26590), fabG4 (CLPA_c39600); [acyl-carrier-protein] S-malonyltransferase: fabD.
  L-Aspartate <=> Oxaloacetate. L-Aspartate + 2-Oxoglutarate <=> Oxaloacetate + L-Glutamate (R00355, EC 2.6.1.1). Catalysed by aspartate aminotransferase: CLPA_c20210; aspartate aminotransferase: CLPA_c29510.
  Glycerone phosphate <=> sn-Glycerol 1-phosphate. sn-Glycerol 1-phosphate + NAD+ <=> Glycerone phosphate + NADH + H+ (R05679, EC 1.1.1.261). Catalysed by glycerol-1-phosphate dehydrogenase [NAD(P)+]: egsA (CLPA_c35790).
  Glycerone phosphate <=> sn-Glycerol 1-phosphate. sn-Glycerol 1-phosphate + NADP+ <=> Glycerone phosphate + NADPH + H+ (R05680, EC 1.1.1.261). Catalysed by glycerol-1-phosphate dehydrogenase [NAD(P)+]: egsA.
  Pyruvate <=> Phosphoenolpyruvate. ATP + Pyruvate <=> ADP + Phosphoenolpyruvate (R00200, EC 2.7.1.40). Catalysed by pyruvate kinase: pyk (CLPA_c27650).
  Pyruvate <=> Acetyl-CoA. Pyruvate + CoA + NAD+ <=> Acetyl-CoA + CO2 + NADH + H+ (R00209, EC 1.2.1.104). Catalysed by dihydrolipoyl dehydrogenase: lpd; pyruvate dehydrogenase E2 component (dihydrolipoyllysine-residue acetyltransferase): pdhC (CLPA_c19670).
  Pyruvate <=> Acetyl-CoA. 2 Reduced ferredoxin + Acetyl-CoA + CO2 + 2 H+ <=> 2 Oxidized ferredoxin + Pyruvate + CoA (R01196, EC 1.2.7.1). Catalysed by pyruvate-ferredoxin/flavodoxin oxidoreductase: nifJ1 (CLPA_c05140), nifJ2 (CLPA_c17490), nifJ3 (CLPA_c17500).
  L-Tyrosine <=> 3-(4-Hydroxyphenyl)pyruvate. L-Tyrosine + 2-Oxoglutarate <=> 3-(4-Hydroxyphenyl)pyruvate + L-Glutamate (R00734, EC 2.6.1.1, 2.6.1.9). Catalysed by aspartate aminotransferase: CLPA_c20210; histidinol-phosphate aminotransferase: hisC1, hisC2; aspartate aminotransferase: CLPA_c29510.
  Dimethylallyl diphosphate <=> tRNA containing 6-isopentenyladenosine. Dimethylallyl diphosphate + tRNA adenine <=> Diphosphate + tRNA containing 6-isopentenyladenosine (R01122, EC 2.5.1.75). Catalysed by tRNA dimethylallyltransferase: miaA (CLPA_c19540).
  Dimethylallyl diphosphate <=> 1-Hydroxy-2-methyl-2-butenyl 4-diphosphate. Dimethylallyl diphosphate + 2 Oxidized ferredoxin + H2O <=> 1-Hydroxy-2-methyl-2-butenyl 4-diphosphate + 2 Reduced ferredoxin + 2 H+ (R08210, EC 1.17.7.4). Catalysed by 4-hydroxy-3-methylbut-2-en-1-yl diphosphate reductase: ispH.
  Menaquinone <=> Menaquinol. Menaquinone + H+ + NADH <=> Menaquinol + NAD+ (R02964, EC 1.6.5.2). Catalysed by NAD(P)H dehydrogenase (quinone): CLPA_c16010, CLPA_c39090.
  Isochorismate <=> Salicylate. Isochorismate <=> Salicylate + Pyruvate (R06602, EC 4.2.99.21). Catalysed by isochorismate pyruvate lyase: CLPA_c08350.
  Phylloquinol <=> Phylloquinone. Phylloquinone + NADH + H+ <=> Phylloquinol + NAD+ (R03816, EC 1.6.5.2). Catalysed by NAD(P)H dehydrogenase (quinone): CLPA_c16010, CLPA_c39090.
  Diacetyl <=> (S)-Acetoin. Diacetyl + NADH + H+ <=> (S)-Acetoin + NAD+ (R09078, EC 1.1.1.304). Catalysed by meso-butanediol dehydrogenase / (S,S)-butanediol dehydrogenase / diacetyl reductase: butA (CLPA_c06790); meso-butanediol dehydrogenase / (S,S)-butanediol dehydrogenase / diacetyl reductase: bacC (CLPA_c30100).
  2-Oxoglutarate <=> Succinyl-CoA. 2-Oxoglutarate + CoA + NAD+ <=> Succinyl-CoA + CO2 + NADH + H+ (R08549, EC 1.2.1.105). Catalysed by dihydrolipoyl dehydrogenase: lpd.
  L-Glutamate <=> 2-Oxoglutarate. 2 L-Glutamate + NADP+ <=> L-Glutamine + 2-Oxoglutarate + NADPH + H+ (R00114, EC 1.4.1.13). Catalysed by glutamate synthase (NADPH) large chain: gltB (CLPA_c21570); glutamate synthase (NADPH) small chain: gltD (CLPA_c21560), sudA (CLPA_c28570).
  L-Glutamate <=> L-Glutamyl 5-phosphate. ATP + L-Glutamate <=> ADP + L-Glutamyl 5-phosphate (R00239, EC 2.7.2.11). Catalysed by glutamate 5-kinase: proB (CLPA_c38020).
  L-Glutamate <=> N-Acetyl-L-glutamate. Acetyl-CoA + L-Glutamate <=> CoA + N-Acetyl-L-glutamate (R00259, EC 2.3.1.1). Catalysed by glutamate N-acetyltransferase / amino-acid N-acetyltransferase: argJ (CLPA_c16470).
  N-Acetyl-L-glutamate <=> N-Acetyl-L-glutamate 5-phosphate. ATP + N-Acetyl-L-glutamate <=> ADP + N-Acetyl-L-glutamate 5-phosphate (R02649, EC 2.7.2.8). Catalysed by acetylglutamate kinase: argB1 (CLPA_c13830), argB (CLPA_c16490).
  3-Phospho-D-glycerate <=> 3-Phospho-D-glyceroyl phosphate. ATP + 3-Phospho-D-glycerate <=> ADP + 3-Phospho-D-glyceroyl phosphate (R01512, EC 2.7.2.3). Catalysed by phosphoglycerate kinase: pgk (CLPA_c28190).
  3-Phospho-D-glycerate <=> 3-Phosphonooxypyruvate. 3-Phospho-D-glycerate + NAD+ <=> 3-Phosphonooxypyruvate + NADH + H+ (R01513, EC 1.1.1.95). Catalysed by D-3-phosphoglycerate dehydrogenase / 2-oxoglutarate reductase: CLPA_c00180, serA (CLPA_c31550).
  L-Serine <=> Pyruvate. L-Serine <=> Pyruvate + Ammonia (R00220, EC 4.3.1.17, 4.3.1.19). Catalysed by L-serine dehydratase: sdhB (CLPA_c13120), sdhA (CLPA_c13130); threonine dehydratase: tdcB (CLPA_c26370).
  L-Serine <=> O-Phospho-L-serine. O-Phospho-L-serine + H2O <=> L-Serine + Orthophosphate (R00582, EC 3.1.3.3). Catalysed by phosphoserine phosphatase: pspA (CLPA_c25090).
  L-Cystathionine <=> L-Homocysteine. L-Cystathionine + H2O <=> L-Homocysteine + Ammonia + Pyruvate (R01286, EC 4.4.1.13). Catalysed by cysteine-S-conjugate beta-lyase: metC3 (CLPA_c26350), mccB (CLPA_c32590); cysteine-S-conjugate beta-lyase: patB (CLPA_c13060).
  L-Homocysteine <=> L-Methionine. 5-Methyltetrahydrofolate + L-Homocysteine <=> Tetrahydrofolate + L-Methionine (R00946, EC 2.1.1.13). Catalysed by 5-methyltetrahydrofolate--homocysteine methyltransferase: metH (CLPA_c25080).
  2-(2'-Methylthio)ethylmalic acid <=> 3-(2'-Methylthio)ethylmalic acid (R08620, EC 4.2.1.170). Catalysed by 3-isopropylmalate/(R)-2-methylmalate dehydratase large subunit: leuC.
  2-Oxo-5-methylthiopentanoic acid <=> Homomethionine. 2-Oxo-5-methylthiopentanoic acid + L-Amino acid <=> Homomethionine + 2-Oxo acid (R08622, EC 2.6.1.-). Catalysed by branched-chain amino acid aminotransferase: CLPA_c17530, ilvE.
  D-Glycerate <=> 2-Phospho-D-glycerate. D-Glycerate + ATP <=> 2-Phospho-D-glycerate + ADP (R08572, EC 2.7.1.165). Catalysed by glycerate 2-kinase: glxK (CLPA_c29620).
  2-Phospho-D-glycerate <=> Phosphoenolpyruvate. 2-Phospho-D-glycerate <=> Phosphoenolpyruvate + H2O (R00658, EC 4.2.1.11). Catalysed by enolase 1/2/3: eno (CLPA_c28160).
  2-Phospho-D-glycerate <=> 3-Phospho-D-glycerate (R01518, EC 5.4.2.11, 5.4.2.12). Catalysed by 2,3-bisphosphoglycerate-dependent phosphoglycerate mutase: gpmA (CLPA_c29200); 2,3-bisphosphoglycerate-independent phosphoglycerate mutase: gpmI (CLPA_c28170); 2,3-bisphosphoglycerate-dependent phosphoglycerate mutase: CLPA_c11190.
  Ammonia <=> L-Glutamine. L-Glutamine + H2O <=> L-Glutamate + Ammonia (R00256, EC 6.3.5.5). Catalysed by carbamoyl-phosphate synthase large subunit: carB; carbamoyl-phosphate synthase small subunit: carA.
  L-Proline <=> (S)-1-Pyrroline-5-carboxylate. L-Proline + NAD+ <=> (S)-1-Pyrroline-5-carboxylate + NADH + H+ (R01248, EC 1.5.1.2). Catalysed by pyrroline-5-carboxylate reductase: proC1 (CLPA_c22490), proC2 (CLPA_c38010).
  L-Proline <=> (S)-1-Pyrroline-5-carboxylate. L-Proline + NADP+ <=> (S)-1-Pyrroline-5-carboxylate + NADPH + H+ (R01251, EC 1.5.1.2). Catalysed by pyrroline-5-carboxylate reductase: proC1, proC2.
  Links Glycerol and Glycerone. Glycerol + NAD+ <=> Glycerone + NADH + H+ (R01034, EC 1.1.1.6). Catalysed by glycerol dehydrogenase: dhaD1 (CLPA_c12150), dhaD2 (CLPA_c38340).
  Links D-Glyceraldehyde and D-Glycerate. D-Glyceraldehyde + NAD+ + H2O <=> D-Glycerate + NADH + H+ (R01752, EC 1.2.1.3). Catalysed by aldehyde dehydrogenase (NAD+): aldA.
  CDP-diacylglycerol <=> Phosphatidylserine. CDP-diacylglycerol + L-Serine <=> CMP + Phosphatidylserine (R01800, EC 2.7.8.8). Catalysed by CDP-diacylglycerol---serine O-phosphatidyltransferase: pssA (CLPA_c13150).
  Phosphatidylserine <=> Phosphatidylethanolamine. Phosphatidylserine <=> Phosphatidylethanolamine + CO2 (R02055, EC 4.1.1.65). Catalysed by phosphatidylserine decarboxylase: psd (CLPA_c00290).
  Phosphatidate <=> CDP-diacylglycerol. CTP + Phosphatidate <=> Diphosphate + CDP-diacylglycerol (R01799, EC 2.7.7.41). Catalysed by phosphatidate cytidylyltransferase: cdsA (CLPA_c20460).
  Phosphatidate <=> 1-Acyl-sn-glycerol 3-phosphate. Phosphatidate + CoA <=> 1-Acyl-sn-glycerol 3-phosphate + Acyl-CoA (R02241, EC 2.3.1.51). Catalysed by 1-acyl-sn-glycerol-3-phosphate acyltransferase: CLPA_c13270, plsC (CLPA_c14660).
  Phosphatidylcholine <=> 1,2-Diacyl-sn-glycerol. Phosphatidylcholine + H2O <=> 1,2-Diacyl-sn-glycerol + Choline phosphate (R01312, EC 3.1.4.3). Catalysed by phospholipase C: CLPA_c15500.
  1,2-Diacyl-sn-glycerol <=> Phosphatidate. ATP + 1,2-Diacyl-sn-glycerol <=> ADP + Phosphatidate (R02240, EC 2.7.1.107). Catalysed by diacylglycerol kinase (ATP): CLPA_c22990.
  Phosphatidylethanolamine <=> 1,2-Diacyl-sn-glycerol. Phosphatidylethanolamine + H2O <=> 1,2-Diacyl-sn-glycerol + Ethanolamine phosphate (R02052, EC 3.1.4.3). Catalysed by phospholipase C: CLPA_c15500.
  ADP <=> ATP. ATP + NDP <=> ADP + Nucleoside triphosphate (R00331, EC 2.7.4.6). Catalysed by nucleoside-diphosphate kinase: ndkA1 (CLPA_c15110).
  L-Glutamate 5-semialdehyde <=> L-Glutamyl 5-phosphate. L-Glutamate 5-semialdehyde + Orthophosphate + NADP+ <=> L-Glutamyl 5-phosphate + NADPH + H+ (R03313, EC 1.2.1.41). Catalysed by glutamate-5-semialdehyde dehydrogenase: proA (CLPA_c38030).
  N-Acetyl-L-glutamate 5-semialdehyde <=> N-Acetyl-L-glutamate 5-phosphate. N-Acetyl-L-glutamate 5-semialdehyde + Orthophosphate + NADP+ <=> N-Acetyl-L-glutamate 5-phosphate + NADPH + H+ (R03443, EC 1.2.1.38). Catalysed by N-acetyl-gamma-glutamyl-phosphate reductase: argC (CLPA_c16480).
  S-Adenosylmethioninamine + Putrescine <=> Spermidine. S-Adenosylmethioninamine + Putrescine <=> 5'-Methylthioadenosine + Spermidine (R01920, EC 2.5.1.16). Catalysed by spermidine synthase: speE (CLPA_c17230).
  sn-Glycerol 3-phosphate <=> Glycerone phosphate. sn-Glycerol 3-phosphate + NAD+ <=> Glycerone phosphate + NADH + H+ (R00842, EC 1.1.1.94). Catalysed by glycerol-3-phosphate dehydrogenase (NAD(P)+): gpsA (CLPA_c21140).
  sn-Glycerol 3-phosphate <=> Glycerone phosphate. sn-Glycerol 3-phosphate + NADP+ <=> Glycerone phosphate + NADPH + H+ (R00844, EC 1.1.1.94). Catalysed by glycerol-3-phosphate dehydrogenase (NAD(P)+): gpsA.
  sn-Glycerol 3-phosphate <=> Glycerone phosphate. sn-Glycerol 3-phosphate + FAD <=> Glycerone phosphate + FADH2 (R00848, EC 1.1.5.3). Catalysed by glycerol-3-phosphate dehydrogenase: CLPA_c23700.
  D-Ribulose 5-phosphate <=> D-Xylulose 5-phosphate (R01529, EC 5.1.3.1). Catalysed by ribulose-phosphate 3-epimerase: rpe (CLPA_c20970).
  2-Polyprenyl-6-methoxy-1,4-benzoquinone <=> 2-Polyprenyl-3-methyl-6-methoxy-1,4-benzoquinone. 2-Polyprenyl-6-methoxy-1,4-benzoquinone + S-Adenosyl-L-methionine <=> 2-Polyprenyl-3-methyl-6-methoxy-1,4-benzoquinone + S-Adenosyl-L-homocysteine (R08774). Catalysed by demethylmenaquinone methyltransferase / 2-methoxy-6-polyprenyl-1,4-benzoquinol methylase: ubiE.
  D-Fructose 6-phosphate <=> D-Fructose 1,6-bisphosphate. ATP + D-Fructose 6-phosphate <=> ADP + D-Fructose 1,6-bisphosphate (R00756, EC 2.7.1.11). Catalysed by 6-phosphofructokinase 1: pfkA1 (CLPA_c27660).
  D-Fructose 1,6-bisphosphate <=> Glycerone phosphate + D-Glyceraldehyde 3-phosphate (R01068, EC 4.1.2.13). Catalysed by fructose-bisphosphate aldolase, class II: iolJ (CLPA_c10910), fba (CLPA_c13070).
  D-Glyceraldehyde 3-phosphate <=> Glycerone phosphate (R01015, EC 5.3.1.1). Catalysed by triosephosphate isomerase (TIM): tpiA (CLPA_c28180).
  D-Glyceraldehyde 3-phosphate <=> 3-Phospho-D-glyceroyl phosphate. D-Glyceraldehyde 3-phosphate + Orthophosphate + NAD+ <=> 3-Phospho-D-glyceroyl phosphate + NADH + H+ (R01061, EC 1.2.1.12). Catalysed by glyceraldehyde 3-phosphate dehydrogenase (phosphorylating): gapA1 (CLPA_c11240), gap (CLPA_c28200).
  D-Glyceraldehyde 3-phosphate + D-Fructose 6-phosphate <=> D-Erythrose 4-phosphate + D-Xylulose 5-phosphate. D-Fructose 6-phosphate + D-Glyceraldehyde 3-phosphate <=> D-Erythrose 4-phosphate + D-Xylulose 5-phosphate (R01067, EC 2.2.1.1). Catalysed by transketolase: CLPA_c08240, CLPA_c08250, CLPA_c27870, CLPA_c27880, tkt (CLPA_c35820).
  D-Glyceraldehyde 3-phosphate + Sedoheptulose 7-phosphate <=> D-Xylulose 5-phosphate + D-Ribose 5-phosphate. Sedoheptulose 7-phosphate + D-Glyceraldehyde 3-phosphate <=> D-Ribose 5-phosphate + D-Xylulose 5-phosphate (R01641, EC 2.2.1.1). Catalysed by transketolase: CLPA_c08240, CLPA_c08250, CLPA_c27870, CLPA_c27880, tkt.
  D-Ribose 5-phosphate <=> 5-Phospho-alpha-D-ribose 1-diphosphate. ATP + D-Ribose 5-phosphate <=> AMP + 5-Phospho-alpha-D-ribose 1-diphosphate (R01049, EC 2.7.6.1). Catalysed by ribose-phosphate pyrophosphokinase: prs1 (CLPA_c11710), prs2 (CLPA_c37510).
  D-Ribose 5-phosphate <=> D-Ribulose 5-phosphate (R01056, EC 5.3.1.6). Catalysed by ribose 5-phosphate isomerase A: rpiA (CLPA_c28020); ribose 5-phosphate isomerase B: rpiB1 (CLPA_c02710), rpiB2 (CLPA_c32120).
  D-Glyceraldehyde 3-phosphate + Sedoheptulose 7-phosphate <=> D-Erythrose 4-phosphate + D-Fructose 6-phosphate. Sedoheptulose 7-phosphate + D-Glyceraldehyde 3-phosphate <=> D-Erythrose 4-phosphate + D-Fructose 6-phosphate (R08575, EC 2.2.1.2). Catalysed by transaldolase: tal (CLPA_c08260).
  D-Fructose 6-phosphate <=> D-Fructose 1,6-bisphosphate. D-Fructose 1,6-bisphosphate + H2O <=> D-Fructose 6-phosphate + Orthophosphate (R00762, EC 3.1.3.11). Catalysed by fructose-1,6-bisphosphatase II: glpX (CLPA_c26210); fructose-1,6-bisphosphatase III: fbp (CLPA_c14760).
  L-2-Aminoadipate <=> 2-Oxoadipate. L-2-Aminoadipate + 2-Oxoglutarate <=> 2-Oxoadipate + L-Glutamate (R01939, EC 2.6.1.39). Catalysed by 2-aminoadipate transaminase: CLPA_c03570.
  2-Oxoadipate <=> Glutaryl-CoA. 2-Oxoadipate + CoA + NAD+ <=> Glutaryl-CoA + CO2 + NADH + H+ (R01933, EC 1.2.1.-). Catalysed by dihydrolipoyl dehydrogenase: lpd.
  Indole <=> L-Tryptophan. L-Serine + Indole <=> L-Tryptophan + H2O (R00674, EC 4.2.1.20). Catalysed by tryptophan synthase alpha chain: trpA; tryptophan synthase beta chain: trpB.
  S-Adenosyl-L-methionine <=> S-Adenosylmethioninamine. S-Adenosyl-L-methionine + H+ <=> S-Adenosylmethioninamine + CO2 (R00178, EC 4.1.1.50). Catalysed by S-adenosylmethionine decarboxylase: speD (CLPA_c32930).
  L-Arginine <=> Urea + L-Ornithine. L-Arginine + H2O <=> L-Ornithine + Urea (R00551, EC 3.5.3.1). Catalysed by arginase: rocF (CLPA_c26290).
  L-Arginine <=> Agmatine. L-Arginine <=> Agmatine + CO2 (R00566, EC 4.1.1.19). Catalysed by arginine decarboxylase: speA (CLPA_c16900).
  Prephenate <=> 3-(4-Hydroxyphenyl)pyruvate. Prephenate + NAD+ <=> 3-(4-Hydroxyphenyl)pyruvate + CO2 + NADH + H+ (R01728, EC 1.3.1.12). Catalysed by prephenate dehydrogenase: tyrA (CLPA_c38320).
  Isocitrate <=> 2-Oxoglutarate. Isocitrate + NAD+ <=> 2-Oxoglutarate + CO2 + NADH + H+ (R00709, EC 1.1.1.41). Catalysed by isocitrate dehydrogenase (NAD+): leuB1 (CLPA_c14680).
  (S)-Malate <=> Fumarate. (S)-Malate <=> Fumarate + H2O (R01082, EC 4.2.1.2). Catalysed by fumarate hydratase subunit alpha: CLPA_c36350; fumarate hydratase subunit beta: fumB (CLPA_c36340).
  D-Glucose 1-phosphate <=> alpha-D-Glucose 6-phosphate (R00959, EC 5.4.2.2). Catalysed by phosphoglucomutase: pgcA1 (CLPA_c16930).
  alpha-D-Glucose 6-phosphate <=> beta-D-Glucose 6-phosphate (R02739, EC 5.3.1.9). Catalysed by glucose-6-phosphate isomerase: pgi1 (CLPA_c28800), pgi2 (CLPA_c36040).
  alpha-D-Glucose 6-phosphate <=> beta-D-Fructose 6-phosphate (R02740, EC 5.3.1.9). Catalysed by glucose-6-phosphate isomerase: pgi1, pgi2.
  alpha-D-Glucose 6-phosphate <=> D-Fructose 6-phosphate (R13199, EC 5.3.1.9). Catalysed by glucose-6-phosphate isomerase: pgi1, pgi2.
  D-Glucose 1-phosphate <=> D-Glucose 6-phosphate (R08639, EC 5.4.2.2). Catalysed by phosphoglucomutase: pgcA1.
  D-Glucose 6-phosphate <=> D-Glucose. ATP + D-Glucose <=> ADP + D-Glucose 6-phosphate (R00299, EC 2.7.1.2). Catalysed by glucokinase: glcK (CLPA_c31900).
  D-Glucose 6-phosphate <=> D-Fructose 6-phosphate (R00771, EC 5.3.1.9). Catalysed by glucose-6-phosphate isomerase: pgi1, pgi2.
  myo-Inositol <=> 2,4,6/3,5-Pentahydroxycyclohexanone. myo-Inositol + NAD+ <=> 2,4,6/3,5-Pentahydroxycyclohexanone + NADH + H+ (R01183, EC 1.1.1.18). Catalysed by myo-inositol 2-dehydrogenase / D-chiro-inositol 1-dehydrogenase: iolG (CLPA_c10950).
  Starch <=> D-Glucose 1-phosphate. Starch + Orthophosphate <=> Amylose + D-Glucose 1-phosphate (R02111, EC 2.4.1.1). Catalysed by glycogen phosphorylase: glgP (CLPA_c21610); pullulanase: amyX (CLPA_c13310).
  Starch <=> Maltose + Dextrin. Starch <=> Dextrin + Maltose (R02112, EC 3.2.1.133). Catalysed by cyclomaltodextrinase / maltogenic alpha-amylase / neopullulanase: CLPA_c20180.
  Maltodextrin <=> Maltose. Maltodextrin + H2O <=> Maltose (R11262, EC 3.2.1.133). Catalysed by cyclomaltodextrinase / maltogenic alpha-amylase / neopullulanase: CLPA_c20180.
  L-Homoserine <=> O-Succinyl-L-homoserine. Succinyl-CoA + L-Homoserine <=> CoA + O-Succinyl-L-homoserine (R01777, EC 2.3.1.46). Catalysed by homoserine O-succinyltransferase/O-acetyltransferase: metA1 (CLPA_c26990), metA2 (CLPA_c35990).
  O-Succinyl-L-homoserine <=> Succinate + L-Cystathionine. O-Succinyl-L-homoserine + L-Cysteine <=> L-Cystathionine + Succinate (R03260, EC 2.5.1.48). Catalysed by cystathionine gamma-synthase: metC4 (CLPA_c26360).
  L-Threonine <=> 2-Oxobutanoate. L-Threonine <=> 2-Oxobutanoate + Ammonia (R00996, EC 4.3.1.19). Catalysed by threonine dehydratase: tdcB.
  Aminofructose 6-phosphate <=> Iminoerythrose 4-phosphate. Aminofructose 6-phosphate + D-Ribose 5-phosphate <=> Iminoerythrose 4-phosphate + Sedoheptulose 7-phosphate (R06590, EC 2.2.1.1). Catalysed by transketolase: CLPA_c08240, CLPA_c08250, CLPA_c27870, CLPA_c27880, tkt.
  AMP <=> ADP. ATP + AMP <=> 2 ADP (R00127, EC 2.7.4.3). Catalysed by adenylate kinase: adk (CLPA_c36540).
  IMP <=> 1-(5'-Phosphoribosyl)-5-formamido-4-imidazolecarboxamide. IMP + H2O <=> 1-(5'-Phosphoribosyl)-5-formamido-4-imidazolecarboxamide (R01127, EC 3.5.4.10). Catalysed by phosphoribosylaminoimidazolecarboxamide formyltransferase / IMP cyclohydrolase: purH1 (CLPA_c03710), purH2 (CLPA_c24730).
  IMP <=> Xanthosine 5'-phosphate. IMP + NAD+ + H2O <=> Xanthosine 5'-phosphate + NADH + H+ (R01130, EC 1.1.1.205). Catalysed by IMP dehydrogenase: guaB1 (CLPA_c03190), guaB2 (CLPA_c28510).
  Xanthosine 5'-phosphate <=> Xanthine. Xanthosine 5'-phosphate + Diphosphate <=> Xanthine + 5-Phospho-alpha-D-ribose 1-diphosphate (R02142, EC 2.4.2.22, 2.4.2.8). Catalysed by hypoxanthine phosphoribosyltransferase: hpt (CLPA_c37270); xanthine phosphoribosyltransferase: xpt (CLPA_c26930).
  Xanthosine 5'-phosphate <=> Xanthosine. Xanthosine 5'-phosphate + H2O <=> Xanthosine + Orthophosphate (R02719, EC 3.1.3.5). Catalysed by 5'/3'-nucleotidase: surE (CLPA_c32570).
  Xanthosine <=> Xanthine. Xanthosine + Orthophosphate <=> Xanthine + alpha-D-Ribose 1-phosphate (R02297, EC 2.4.2.1). Catalysed by purine-nucleoside phosphorylase: punA1 (CLPA_c19280), punA2 (CLPA_c19290); purine/pyrimidine-nucleoside phosphorylase: CLPA_c29640.
  L-Asparagine <=> L-Aspartate. L-Asparagine + H2O <=> L-Aspartate + Ammonia (R00485, EC 3.5.1.1). Catalysed by L-asparaginase: ansA (CLPA_c25220).
  Sulfate <=> Adenylyl sulfate. ATP + Sulfate <=> Diphosphate + Adenylyl sulfate (R00529, EC 2.7.7.4). Catalysed by bifunctional enzyme CysN/CysC: cysNC (CLPA_c35200); sulfate adenylyltransferase subunit 2: cysD (CLPA_c35210).
  L-Asparagine <=> L-Aspartate. ATP + L-Aspartate + L-Glutamine + H2O <=> AMP + Diphosphate + L-Asparagine + L-Glutamate (R00578, EC 6.3.5.4). Catalysed by asparagine synthase (glutamine-hydrolysing): asnO (CLPA_c38060).
  (S)-Lactate <=> Pyruvate. (S)-Lactate + NAD+ <=> Pyruvate + NADH + H+ (R00703, EC 1.1.1.27). Catalysed by L-lactate dehydrogenase: ldh1 (CLPA_c17540), ldh (CLPA_c27630).
  Ethanol <=> Acetaldehyde. Ethanol + NAD+ <=> Acetaldehyde + NADH + H+ (R00754, EC 1.1.1.1). Catalysed by acetaldehyde dehydrogenase / alcohol dehydrogenase: adhE1 (CLPA_c05730), adhE2 (CLPA_c15160), adhE3 (CLPA_c15660), adhE4 (CLPA_c28930).
  5-Phosphoribosylamine <=> 5-Phospho-alpha-D-ribose 1-diphosphate. 5-Phosphoribosylamine + Diphosphate + L-Glutamate <=> L-Glutamine + 5-Phospho-alpha-D-ribose 1-diphosphate + H2O (R01072, EC 2.4.2.14). Catalysed by amidophosphoribosyltransferase: purF (CLPA_c24760).
  L-Leucine <=> 4-Methyl-2-oxopentanoate. L-Leucine + 2-Oxoglutarate <=> 4-Methyl-2-oxopentanoate + L-Glutamate (R01090, EC 2.6.1.42). Catalysed by branched-chain amino acid aminotransferase: CLPA_c17530, ilvE.
  Butanoyl-CoA <=> Crotonoyl-CoA. Butanoyl-CoA + NAD+ <=> Crotonoyl-CoA + NADH + H+ (R01171, EC 1.3.1.44). Catalysed by enoyl-[acyl-carrier protein] reductase / trans-2-enoyl-CoA reductase (NAD+): ccel (CLPA_c16150).
  Butanoyl-CoA <=> Crotonoyl-CoA. Butanoyl-CoA + FAD <=> FADH2 + Crotonoyl-CoA (R01175, EC 1.3.8.1). Catalysed by butyryl-CoA dehydrogenase: bcd2 (CLPA_c11000), bcd3 (CLPA_c28620).
  beta-D-Glucose <=> beta-D-Glucose 6-phosphate. ATP + beta-D-Glucose <=> ADP + beta-D-Glucose 6-phosphate (R01600, EC 2.7.1.2). Catalysed by glucokinase: glcK.
  Apo-[acyl-carrier protein] <=> Acyl-carrier protein. CoA + Apo-[acyl-carrier protein] <=> Adenosine 3',5'-bisphosphate + Acyl-carrier protein (R01625, EC 2.7.8.7). Catalysed by holo-[acyl-carrier protein] synthase: acpS (CLPA_c27940).
  alpha-D-Glucose <=> alpha-D-Glucose 6-phosphate. ATP + alpha-D-Glucose <=> ADP + alpha-D-Glucose 6-phosphate (R01786, EC 2.7.1.2). Catalysed by glucokinase: glcK.
  N-Acetylornithine <=> N-Acetyl-L-glutamate 5-semialdehyde. N-Acetylornithine + 2-Oxoglutarate <=> N-Acetyl-L-glutamate 5-semialdehyde + L-Glutamate (R02283, EC 2.6.1.11). Catalysed by acetylornithine/N-succinyldiaminopimelate aminotransferase: argD1 (CLPA_c04980), argD2 (CLPA_c16500).
  (R,R)-Butane-2,3-diol <=> (R)-Acetoin. (R,R)-Butane-2,3-diol + NAD+ <=> (R)-Acetoin + NADH + H+ (R02946, EC 1.1.1.4). Catalysed by meso-butanediol dehydrogenase / (S,S)-butanediol dehydrogenase / diacetyl reductase: butA.
  (S)-3-Hydroxybutanoyl-CoA <=> Crotonoyl-CoA. (S)-3-Hydroxybutanoyl-CoA <=> Crotonoyl-CoA + H2O (R03026, EC 4.2.1.150). Catalysed by short-chain-enoyl-CoA hydratase: crt1 (CLPA_c10980), crt2 (CLPA_c28630).
  (S)-2-Methylbutanoyl-CoA <=> 2-Methylbut-2-enoyl-CoA. (S)-2-Methylbutanoyl-CoA + Acceptor <=> 2-Methylbut-2-enoyl-CoA + Reduced acceptor (R03172, EC 1.3.8.1). Catalysed by butyryl-CoA dehydrogenase: bcd2, bcd3.
  (S,S)-Butane-2,3-diol <=> (S)-Acetoin. (S,S)-Butane-2,3-diol + NAD+ <=> (S)-Acetoin + NADH + H+ (R03707, EC 1.1.1.76). Catalysed by meso-butanediol dehydrogenase / (S,S)-butanediol dehydrogenase / diacetyl reductase: butA; meso-butanediol dehydrogenase / (S,S)-butanediol dehydrogenase / diacetyl reductase: bacC.
  5-Phosphoribosylamine <=> 5'-Phosphoribosylglycinamide. ATP + 5-Phosphoribosylamine + Glycine <=> ADP + Orthophosphate + 5'-Phosphoribosylglycinamide (R04144, EC 6.3.4.13). Catalysed by phosphoribosylamine---glycine ligase: purD (CLPA_c24720).
  5'-Phosphoribosylglycinamide <=> 5'-Phosphoribosyl-N-formylglycinamide. 10-Formyltetrahydrofolate + 5'-Phosphoribosylglycinamide <=> Tetrahydrofolate + 5'-Phosphoribosyl-N-formylglycinamide (R04325, EC 2.1.2.2). Catalysed by phosphoribosylglycinamide formyltransferase 1: purN (CLPA_c24740).
  5'-Phosphoribosyl-N-formylglycinamide <=> 2-(Formamido)-N1-(5'-phosphoribosyl)acetamidine. ATP + 5'-Phosphoribosyl-N-formylglycinamide + L-Glutamine + H2O <=> ADP + Orthophosphate + 2-(Formamido)-N1-(5'-phosphoribosyl)acetamidine + L-Glutamate (R04463, EC 6.3.5.3). Catalysed by phosphoribosylformylglycinamidine synthase: purL (CLPA_c24790).
  2-(Formamido)-N1-(5'-phosphoribosyl)acetamidine <=> Aminoimidazole ribotide. ATP + 2-(Formamido)-N1-(5'-phosphoribosyl)acetamidine <=> ADP + Orthophosphate + Aminoimidazole ribotide (R04208, EC 6.3.3.1). Catalysed by phosphoribosylformylglycinamidine cyclo-ligase: purM (CLPA_c24750).
  5-Carboxyamino-1-(5-phospho-D-ribosyl)imidazole <=> 1-(5-Phospho-D-ribosyl)-5-amino-4-imidazolecarboxylate (R07405, EC 5.4.99.18). Catalysed by 5-(carboxyamino)imidazole ribonucleotide mutase: purE (CLPA_c24780).
  1-(5-Phospho-D-ribosyl)-5-amino-4-imidazolecarboxylate <=> 1-(5'-Phosphoribosyl)-5-amino-4-(N-succinocarboxamide)-imidazole. ATP + 1-(5-Phospho-D-ribosyl)-5-amino-4-imidazolecarboxylate + L-Aspartate <=> ADP + Orthophosphate + 1-(5'-Phosphoribosyl)-5-amino-4-(N-succinocarboxamide)-imidazole (R04591, EC 6.3.2.6). Catalysed by phosphoribosylaminoimidazole-succinocarboxamide synthase: purC (CLPA_c24770).
  1-(5'-Phosphoribosyl)-5-amino-4-(N-succinocarboxamide)-imidazole <=> 1-(5'-Phosphoribosyl)-5-amino-4-imidazolecarboxamide. 1-(5'-Phosphoribosyl)-5-amino-4-(N-succinocarboxamide)-imidazole <=> Fumarate + 1-(5'-Phosphoribosyl)-5-amino-4-imidazolecarboxamide (R04559, EC 4.3.2.2). Catalysed by adenylosuccinate lyase: purB (CLPA_c20170).
  1-(5'-Phosphoribosyl)-5-amino-4-imidazolecarboxamide <=> 1-(5'-Phosphoribosyl)-5-formamido-4-imidazolecarboxamide. 10-Formyltetrahydrofolate + 1-(5'-Phosphoribosyl)-5-amino-4-imidazolecarboxamide <=> Tetrahydrofolate + 1-(5'-Phosphoribosyl)-5-formamido-4-imidazolecarboxamide (R04560, EC 2.1.2.3). Catalysed by phosphoribosylaminoimidazolecarboxamide formyltransferase / IMP cyclohydrolase: purH1, purH2.
  2-Octaprenyl-6-methoxy-1,4-benzoquinone <=> 2-Octaprenyl-3-methyl-6-methoxy-1,4-benzoquinone. 2-Octaprenyl-6-methoxy-1,4-benzoquinone + S-Adenosyl-L-methionine <=> 2-Octaprenyl-3-methyl-6-methoxy-1,4-benzoquinone + S-Adenosyl-L-homocysteine (R04990). Catalysed by demethylmenaquinone methyltransferase / 2-methoxy-6-polyprenyl-1,4-benzoquinol methylase: ubiE.
  meso-2,3-Butanediol <=> (R)-Acetoin. meso-2,3-Butanediol + NAD+ <=> (R)-Acetoin + NADH + H+ (R10505, EC 1.1.1.-). Catalysed by meso-butanediol dehydrogenase / (S,S)-butanediol dehydrogenase / diacetyl reductase: butA; meso-butanediol dehydrogenase / (S,S)-butanediol dehydrogenase / diacetyl reductase: bacC.
  Links Sinigrin and Sinigrin-6-phosphate. Sinigrin + Protein N(pi)-phospho-L-histidine <=> Sinigrin-6-phosphate + Protein histidine (R13791, EC 2.7.1.-). Catalysed by beta-glucoside PTS system EIICBA component: bglP (CLPA_c05600).
  UDP-glucose <=> D-Glucose 1-phosphate. UTP + D-Glucose 1-phosphate <=> Diphosphate + UDP-glucose (R00289, EC 2.7.7.9). Catalysed by UTP--glucose-1-phosphate uridylyltransferase: gtaB1 (CLPA_c07960), gtaB2 (CLPA_c16950).
  D-Fructose <=> D-Fructose 6-phosphate. ATP + D-Fructose <=> ADP + D-Fructose 6-phosphate (R00760, EC 2.7.1.4). Catalysed by fructokinase: CLPA_c32860.
  Sucrose <=> D-Fructose. Sucrose + H2O <=> D-Fructose + D-Glucose (R00801, EC 3.2.1.20, 3.2.1.26). Catalysed by alpha-glucosidase: malL3 (CLPA_c31640), CLPA_c31690, CLPA_c31820; beta-fructofuranosidase: sacA1 (CLPA_c29820), sacA2 (CLPA_c34220).
  Enzyme N6-(dihydrolipoyl)lysine + NAD+ <=> Enzyme N6-(lipoyl)lysine + NADH + H+ (R07618, EC 1.8.1.4). Catalysed by dihydrolipoyl dehydrogenase: lpd.
  Sinigrin-6-phosphate + H2O <=> Allyl isothiocyanate + Sulfate + D-Glucose 6-phosphate (R13792, EC 3.2.1.86). Catalysed by 6-phospho-beta-glucosidase: abgA (CLPA_c31290).

## Other genes on the map
  ppdK (CLPA_c22930): pyruvate, phosphate dikinase [K01006; EC 2.7.9.1]
  plsX (CLPA_c20790): phosphate acyltransferase [K03621; EC 2.3.1.274]
  lytD (CLPA_c16960): beta-N-acetylglucosaminidase [K23989; EC 3.2.1.96]

The pathway described above: Biosynthesis of secondary metabolites - Clostridium pasteurianum DSM 525 = ATCC 6013
KEGG pathway cpat01110

## Modules complete in this genome
  Lysine biosynthesis, DAP aminotransferase pathway, aspartate => lysine (M00527)
  Valine/isoleucine biosynthesis, pyruvate => valine / 2-oxobutanoate => isoleucine (M00019)
  Cysteine biosynthesis, serine => cysteine (M00021)
  Tryptophan biosynthesis, chorismate => tryptophan (M00023)
  Riboflavin biosynthesis, plants and bacteria, GTP => riboflavin/FMN/FAD (M00125)
  C10-C20 isoprenoid biosynthesis, bacteria (M00364)
  Histidine biosynthesis, PRPP => histidine (M00026)
  Menaquinone biosynthesis, chorismate (+ polyprenyl-PP) => menaquinol (M00116)
  Pantothenate biosynthesis, valine/L-aspartate => pantothenate (M00119)
  Threonine biosynthesis, aspartate => homoserine => threonine (M00018)
  C5 isoprenoid biosynthesis, non-mevalonate pathway (M00096)
  Leucine biosynthesis, 2-oxoisovalerate => 2-oxoisocaproate (M00432)
  Heme biosynthesis, archaea, siroheme => heme (M00847)
  dTDP-L-Rha biosynthesis, Glc-1P => dTDP-L-Rha (M00793)

## Related pathways
  Glycolysis / Gluconeogenesis; Citrate cycle (TCA cycle); Pentose phosphate pathway; Ascorbate and aldarate metabolism; Ubiquinone and other terpenoid-quinone biosynthesis; Arginine biosynthesis; Purine metabolism; Alanine, aspartate and glutamate metabolism; Glycine, serine and threonine metabolism; Monobactam biosynthesis; Cysteine and methionine metabolism; Valine, leucine and isoleucine degradation; Valine, leucine and isoleucine biosynthesis; Lysine biosynthesis; Carbapenem biosynthesis; Histidine metabolism; Tryptophan metabolism; Phenylalanine, tyrosine and tryptophan biosynthesis; Novobiocin biosynthesis; Phosphonate and phosphinate metabolism; Cyanoamino acid metabolism; Starch and sucrose metabolism; Streptomycin biosynthesis; Polyketide sugar unit biosynthesis; Acarbose and validamycin biosynthesis; Glycerophospholipid metabolism; Glyoxylate and dicarboxylate metabolism; Butanoate metabolism; Riboflavin metabolism; Pantothenate and CoA biosynthesis; Porphyrin metabolism; Terpenoid backbone biosynthesis; Biosynthesis of siderophore group nonribosomal peptides
